NAD metabolism in Bacillus cereus VDM021
Subsystem of AGORA2 Bacillus cereus VDM021, a genome-scale metabolic model of Bacillus cereus VDM021, version 2.01. It holds 18 reactions and 30 genes.

- L-aspartate + H2O + O2 -> Hydrogen peroxide + Ammonium + Oxaloacetate in the cytosol. L-aspartate oxidase (EC 1.4.3.16), encoded by WP_016132071.1 or KOY_RS23290. MetaNetX MNXR81763.
- L-aspartate + Fumarate -> H+ + Iminoaspartate + Succinate in the cytosol. L-aspartate oxidase (EC 1.4.3.16), no gene assigned.
- Dihydroxyacetone phosphate + Iminoaspartate -> 2 H2O + phosphate + quinolinate(2-) in the cytosol. quinolinate synthase (EC 4.1.99.-), encoded by 1085386.3.5029.peg. MetaNetX MNXR84092.
- 2 H+ + 5-Phospho-alpha-D-ribose 1-diphosphate + quinolinate(2-) -> CO2 + Nicotinate D-ribonucleotide + Diphosphate in the cytosol. Nicotinate-Nucleotide Diphosphorylase (Carboxylating) (EC 2.4.2.19), encoded by 1085386.3.5030.peg. Rhea 12736; KEGG R03348; MetaNetX MNXR101980.
- ATP + H+ + Nicotinate D-ribonucleotide -> Deamino-NAD+ + Diphosphate in the cytosol. Nicotinate-Nucleotide Adenylyltransferase (EC 2.7.7.1, 2.7.7.18), encoded by 1085386.3.4939_4.peg. Rhea 22863; KEGG R03005; MetaNetX MNXR101978.
- ATP + Deamino-NAD+ + Ammonium -> AMP + H+ + NAD+ + Diphosphate in the cytosol. NAD synthase (nh3) (EC 6.3.1.5, 6.3.5.1), encoded by 1085386.3.2335.peg. Rhea 21191; KEGG R00189; MetaNetX MNXR101897.
- 5,6-Dimethylbenzimidazole + Nicotinate D-ribonucleotide -> N1-(5-Phospho-alpha-D-ribosyl)-5,6-dimethylbenzimidazole + H+ + Nicotinate in the cytosol. Nicotinate-nucleotide dimethylbenzimidazole phosphoribosyltransferase (EC 2.4.2.21), no gene assigned. MetaNetX MNXR3837.
- H+ + Nicotinate + 5-Phospho-alpha-D-ribose 1-diphosphate -> Nicotinate D-ribonucleotide + Diphosphate in the cytosol. NAPRTase (EC 2.4.2.11), encoded by WP_003195138.1 or KOY_RS04425 or KOY_RS24545 or WP_016116674.1. MetaNetX MNXR101910.
- H2O + Nicotinate D-ribonucleotide -> Nicotinate D-ribonucleoside + phosphate in the cytosol. Nicotinate D-Ribonucleotide Phosphohydrolase (EC 3.1.3.-, 3.1.3.5), encoded by KOY_RS21710 or KOY_RS07440. Rhea 30938; KEGG R03346; MetaNetX MNXR102027.
- H+ + Nicotinate + alpha-D-Ribose 1-phosphate <-> Nicotinate D-ribonucleoside + phosphate in the cytosol. nucleotide phosphatase (EC 2.4.2.1), encoded by (KOY_RS21635 or KOY_RS07535 or KOY_RS00195) or (WP_016114052.1 or WP_016133238.1). MetaNetX MNXR3856.
- H2O + NMN <-> Ammonium + Nicotinate D-ribonucleotide in the cytosol. Nicotinamide-D-Ribonucleotide Amidohydrolase (EC 3.5.1.42), encoded by WP_016132859.1 or KOY_RS13160 or KOY_RS16810 or WP_016115426.1. MetaNetX MNXR83456.
- L-aspartate + O2 -> Hydrogen peroxide + H+ + Iminoaspartate in the cytosol. L-aspartate oxidase (EC 1.4.3.16), encoded by 1085386.3.5031.peg. MetaNetX MNXR81767.
- ATP + NAD+ -> ADP + H+ + NADP+ in the cytosol. NAD Kinase (EC 2.7.1.23), encoded by WP_016113796.1 or KOY_RS06175. Rhea 18632; KEGG R00104; MetaNetX MNXR101882.
- dTTP + NAD+ -> dTDP + H+ + NADP+ in the cytosol. NAD kinase (dTTP) (EC 2.7.1.23), encoded by WP_016113796.1 or KOY_RS06175. MetaNetX MNXR94325.
- ATP + H+ + NMN -> NAD+ + Diphosphate in the cytosol. nicotinamide-nucleotide adenylyltransferase (EC 2.7.7.1, 2.7.7.18), encoded by KOY_RS22520 or KOY_RS22840. Rhea 21363; KEGG R00137; MetaNetX MNXR95841.
- ADP + H+ + NMN -> ATP + N-Ribosylnicotinamide in the cytosol. NMN phosphatase (EC 3.1.3.2), encoded by KOY_RS20215 or KOY_RS10645. MetaNetX MNXR4644.
- phosphate + N-Ribosylnicotinamide <-> H+ + Nicotinamide + alpha-D-Ribose 1-phosphate in the cytosol. Purine-Nucleoside Phosphorylase (EC 2.4.2.-, 2.4.2.1), encoded by (KOY_RS00195 or KOY_RS07535 or KOY_RS21635) or KOY_RS21635 or (WP_016114052.1 or WP_016133238.1). KEGG R02294; MetaNetX MNXR103048.
- H2O + Nicotinamide -> Nicotinate + Ammonium in the cytosol. nicotinamidase (EC 3.5.1.19), encoded by KOY_RS09435 or KOY_RS11235. MetaNetX MNXR83458.